Protein formation in Homo sapiens
Subsystem of matlab (sysbiolux/ISB705MetabolicNetworkModeling), a genome-scale metabolic model of Homo sapiens. It holds 2 reactions.

1. PROTEIN BS
   0.386 L-Glutamate + 0.359 L-Aspartate + 0.6 L-Alanine + 0.2881 L-Asparagine + 0.145 L-Cysteine + 0.322 L-Glutamine + 0.538 Glycine + 0.43 L-Serine + 0.386 L-Threonine + 0.57 L-Lysine + 0.377 L-Arginine + 0.138 L-Methionine + 0.143 L-Histidine + 0.182 L-Tyrosine + 0.324 L-Isoleucine + 0.564 L-Leucine + 0.044 L-Tryptophan + 0.219 L-Phenylalanine + 0.313 L-Proline + 0.416 L-Valine -> protein  (cytosol)

Boundary reactions, cytosol, leaves the system: protein.